# Sulfur cycle - Eutypa lata
KEGG pathway ela01320
Organism: Eutypa lata (Eukaryotes > Fungi > Ascomycetes > Sordariomycetes)
Genes are placed on KEGG's reference pathway by orthology. The organism may not use every step.
Only part of this genome's gene assignments is listed here.
Class: Pathway map

Assimilatory sulfate reduction, sulfate => H2S (module M00176, complete in this genome):
(1) Sulfate => Adenylyl sulfate. ATP + Sulfate <=> Diphosphate + Adenylyl sulfate (R00529, EC 2.7.7.4). Catalysed by sulfate adenylyltransferase: UCREL1_10300.
(2) Adenylyl sulfate => 3'-Phosphoadenylyl sulfate. ATP + Adenylyl sulfate <=> ADP + 3'-Phosphoadenylyl sulfate (R00509, EC 2.7.1.25). Catalysed by adenylylsulfate kinase: UCREL1_5301.
(3) 3'-Phosphoadenylyl sulfate => Sulfite. Thioredoxin + 3'-Phosphoadenylyl sulfate <=> Thioredoxin disulfide + Sulfite + Adenosine 3',5'-bisphosphate (R02021, EC 1.8.4.8). Catalysed by phosphoadenosine phosphosulfate reductase: UCREL1_11345.
(4) Sulfite => Hydrogen sulfide. Hydrogen sulfide + 3 NADP+ + 3 H2O <=> Sulfite + 3 NADPH + 3 H+ (R00858, EC 1.8.1.2). Catalysed by sulfite reductase (NADPH) flavoprotein alpha-component: UCREL1_6658; sulfite reductase (NADPH) hemoprotein beta-component: UCREL1_9326.

Further reactions:
  Hydrogen sulfide => L-Cysteine. O-Acetyl-L-serine + Hydrogen sulfide <=> L-Cysteine + Acetate (R00897, EC 2.5.1.47). Catalysed by cysteine synthase: UCREL1_1795, UCREL1_9704; O-acetylhomoserine/O-acetylserine sulfhydrylase: UCREL1_3864, UCREL1_9798.

Modules complete in this genome:
  Assimilatory sulfate reduction, sulfate => H2S (M00176)
